C_comes_ATCC27758 (cumbof/muODE): guanosine deoxyribonucleotides de novo biosynthesis II
Organism: an organism or community that the file does not name
16 reactions and 2 genes.

1. ATP:2'-deoxy-5-hydroxymethylcytidine-5'-diphosphate phosphotransferase (rxn00107_c0), EC 2.7.4.6
   ATP + 2'-Deoxy-5-hydroxymethylcytidine-5'-diphosphate <=> ADP + 2'-Deoxy-5-hydroxymethylcytidine-5'-triphosphate  (cytosol)
   Genes: NZ_DS499533_1_25

2. ATP:UDP phosphotransferase (rxn00117_c0), EC 2.7.4.6
   ATP + UDP <=> ADP + UTP  (cytosol)
   Genes: NZ_DS499533_1_25

3. Anaerobic Uridine desoxribonucleotide-triphosphate reductase (rxn90016_c0), EC 1.1.98.6
   H+ + UTP + Formate => CO2 + H2O + dUTP  (cytosol)
   Genes: NZ_DS499516_1_295

4. ATP:dUDP phosphotransferase (rxn01678_c0), EC 2.7.4.6
   ATP + dUDP <=> ADP + dUTP  (cytosol)
   Genes: NZ_DS499533_1_25

5. ATP:GDP phosphotransferase (rxn00237_c0), EC 2.7.4.6
   ATP + GDP <=> ADP + GTP  (cytosol)
   Genes: NZ_DS499533_1_25

6. ATP:nucleoside-diphosphate phosphotransferase (rxn00238_c0), EC 2.7.4.6
   ATP + NDP <=> ADP + NTP  (cytosol)
   Genes: NZ_DS499533_1_25

7. ATP:CDP phosphotransferase (rxn00409_c0), EC 2.7.4.6
   ATP + CDP <=> ADP + CTP  (cytosol)
   Genes: NZ_DS499533_1_25

8. Anaerobic Cytosine desoxribonucleotide-triphosphate reductase (rxn90014_c0), EC 1.1.98.6
   H+ + Formate + CTP => CO2 + H2O + dCTP  (cytosol)
   Genes: NZ_DS499516_1_295

9. ATP:dCDP phosphotransferase (rxn01673_c0), EC 2.7.4.6
   ATP + dCDP <=> ADP + dCTP  (cytosol)
   Genes: NZ_DS499533_1_25

10. ATP:IDP phosphotransferase (rxn00515_c0), EC 2.7.4.6
   ATP + IDP <=> ADP + ITP  (cytosol)
   Genes: NZ_DS499533_1_25

11. ATP:dADP phosphotransferase (rxn00839_c0), EC 2.7.4.6
   ATP + dADP <=> ADP + dATP  (cytosol)
   Genes: NZ_DS499533_1_25

12. ATP:dGDP phosphotransferase (rxn01353_c0), EC 2.7.4.6
   ATP + dGDP <=> ADP + dGTP  (cytosol)
   Genes: NZ_DS499533_1_25

13. ATP:dTDP phosphotransferase (rxn01512_c0), EC 2.7.4.6
   ATP + dTDP <=> ADP + TTP  (cytosol)
   Genes: NZ_DS499533_1_25

14. ATP:dIDP phosphotransferase (rxn02517_c0), EC 2.7.4.6
   ATP + dIDP <=> ADP + dITP  (cytosol)
   Genes: NZ_DS499533_1_25

15. Anaerobic Adenosine desoxribonucleotide-triphosphate reductase (rxn90013_c0), EC 1.1.98.6
   H+ + ATP + Formate => CO2 + H2O + dATP  (cytosol)
   Genes: NZ_DS499516_1_295

16. Anaerobic Guanine desoxribonucleotide-triphosphate reductase (rxn90015_c0), EC 1.1.98.6
   H+ + Formate + GTP => CO2 + H2O + dGTP  (cytosol)
   Genes: NZ_DS499516_1_295